A KEGG organism pathway
Organism: Burkholderia dolosa (Prokaryotes > Bacteria > Betaproteobacteria > Burkholderia) (part 1 of 3)
Projected from a reference pathway through KEGG orthologs, so not all of it need apply to this organism.

[Reaction sequence 1]
1) beta-D-Glucose 6-phosphate <=> D-Glucono-1,5-lactone 6-phosphate. beta-D-Glucose 6-phosphate + NADP+ <=> D-Glucono-1,5-lactone 6-phosphate + NADPH + H+ (R02736, EC 1.1.1.363, 1.1.1.49). Catalysed by glucose-6-phosphate 1-dehydrogenase: zwf (AK34_2214), zwf (AK34_3267). Alternatively: beta-D-Glucose 6-phosphate + NAD+ <=> D-Glucono-1,5-lactone 6-phosphate + NADH + H+ (R10907, EC 1.1.1.363). Catalysed by glucose-6-phosphate 1-dehydrogenase: zwf.
2) D-Glucono-1,5-lactone 6-phosphate <=> 6-Phospho-D-gluconate. D-Glucono-1,5-lactone 6-phosphate + H2O <=> 6-Phospho-D-gluconate (R02035, EC 3.1.1.31). Catalysed by 6-phosphogluconolactonase: AK34_2215; 6-phosphogluconolactonase: AK34_5429, AK34_783, AK34_931.
3) 6-Phospho-D-gluconate <=> D-Ribulose 5-phosphate. 6-Phospho-D-gluconate + NADP+ <=> D-Ribulose 5-phosphate + CO2 + NADPH + H+ (R01528, EC 1.1.1.44). Catalysed by 6-phosphogluconate dehydrogenase: gnd (AK34_4512). Alternatively: 6-Phospho-D-gluconate + NAD+ <=> D-Ribulose 5-phosphate + CO2 + NADH + H+ (R10221, EC 1.1.1.343). Catalysed by 6-phosphogluconate dehydrogenase: gnd.
4) D-Ribulose 5-phosphate <=> D-Xylulose 5-phosphate (R01529, EC 5.1.3.1). Catalysed by ribulose-phosphate 3-epimerase: rpe (AK34_2612).
5) From the product of step 3: D-Ribulose 5-phosphate <=> D-Ribose 5-phosphate. D-Ribose 5-phosphate <=> D-Ribulose 5-phosphate (R01056, EC 5.3.1.6). Catalysed by ribose 5-phosphate isomerase A: rpiA (AK34_1618).
6) D-Ribose 5-phosphate + D-Xylulose 5-phosphate <=> Sedoheptulose 7-phosphate + D-Glyceraldehyde 3-phosphate. Sedoheptulose 7-phosphate + D-Glyceraldehyde 3-phosphate <=> D-Ribose 5-phosphate + D-Xylulose 5-phosphate (R01641, EC 2.2.1.1). Catalysed by transketolase: tkt (AK34_2508), AK34_4868, AK34_4869.
7) Sedoheptulose 7-phosphate + D-Glyceraldehyde 3-phosphate <=> D-Erythrose 4-phosphate + D-Fructose 6-phosphate (R08575, EC 2.2.1.2). Catalysed by transaldolase: tal (AK34_770).
8) D-Erythrose 4-phosphate + D-Xylulose 5-phosphate <=> D-Fructose 6-phosphate + D-Glyceraldehyde 3-phosphate. D-Fructose 6-phosphate + D-Glyceraldehyde 3-phosphate <=> D-Erythrose 4-phosphate + D-Xylulose 5-phosphate (R01067, EC 2.2.1.1). Catalysed by transketolase: tkt, AK34_4868, AK34_4869.
9) D-Fructose 6-phosphate <=> alpha-D-Glucose 6-phosphate. alpha-D-Glucose 6-phosphate <=> D-Fructose 6-phosphate (R13199, EC 5.3.1.9). Catalysed by glucose-6-phosphate isomerase: AK34_1207.
10) alpha-D-Glucose 6-phosphate <=> beta-D-Glucose 6-phosphate (R02739, EC 5.3.1.9). Catalysed by glucose-6-phosphate isomerase: AK34_1207.

[Reaction sequence 2]
1) Benzoate <=> (1R,6S)-1,6-Dihydroxycyclohexa-2,4-diene-1-carboxylate. Benzoate + NADH + H+ + Oxygen <=> (1R,6S)-1,6-Dihydroxycyclohexa-2,4-diene-1-carboxylate + NAD+ (R05621, EC 1.14.12.10). Catalysed by benzoate/toluate 1,2-dioxygenase subunit alpha: cbdA (AK34_5718); benzoate/toluate 1,2-dioxygenase subunit beta: benB (AK34_5717); benzoate/toluate 1,2-dioxygenase reductase component: AK34_5716.
2) (1R,6S)-1,6-Dihydroxycyclohexa-2,4-diene-1-carboxylate <=> Catechol. (1R,6S)-1,6-Dihydroxycyclohexa-2,4-diene-1-carboxylate + NAD+ <=> Catechol + NADH + CO2 + H+ (R00813, EC 1.3.1.25). Catalysed by dihydroxycyclohexadiene carboxylate dehydrogenase: AK34_5715.
3) New starting compound: Toluate <=> cis-1,2-Dihydroxy-4-methylcyclohexa-3,5-diene-1-carboxylate. Toluate + Oxygen + NADH + H+ <=> cis-1,2-Dihydroxy-4-methylcyclohexa-3,5-diene-1-carboxylate + NAD+ (R05290, EC 1.14.12.-). Catalysed by benzoate/toluate 1,2-dioxygenase subunit alpha: cbdA; benzoate/toluate 1,2-dioxygenase subunit beta: benB; benzoate/toluate 1,2-dioxygenase reductase component: AK34_5716.
4) cis-1,2-Dihydroxy-4-methylcyclohexa-3,5-diene-1-carboxylate <=> 4-Methylcatechol. cis-1,2-Dihydroxy-4-methylcyclohexa-3,5-diene-1-carboxylate + NAD+ <=> 4-Methylcatechol + CO2 + NADH + H+ (R05292, EC 1.3.1.67). Catalysed by dihydroxycyclohexadiene carboxylate dehydrogenase: AK34_5715.
5) New starting compound: o-Toluate <=> 1,2-Dihydroxy-6-methylcyclohexa-3,5-dienecarboxylate. o-Toluate + Oxygen + NADH + H+ <=> 1,2-Dihydroxy-6-methylcyclohexa-3,5-dienecarboxylate + NAD+ (R05428, EC 1.14.12.-). Catalysed by benzoate/toluate 1,2-dioxygenase subunit alpha: cbdA; benzoate/toluate 1,2-dioxygenase subunit beta: benB; benzoate/toluate 1,2-dioxygenase reductase component: AK34_5716.
6) 1,2-Dihydroxy-6-methylcyclohexa-3,5-dienecarboxylate <=> 2,3-Dihydroxytoluene. 1,2-Dihydroxy-6-methylcyclohexa-3,5-dienecarboxylate + NAD+ <=> 2,3-Dihydroxytoluene + NADH + CO2 + H+ (R05314, EC 1.3.1.68). Catalysed by dihydroxycyclohexadiene carboxylate dehydrogenase: AK34_5715.
7) New starting compound: m-Methylbenzoate <=> 1,6-Dihydroxy-5-methylcyclohexa-2,4-dienecarboxylate. m-Methylbenzoate + NADH + Oxygen + H+ <=> 1,6-Dihydroxy-5-methylcyclohexa-2,4-dienecarboxylate + NAD+ (R05665, EC 1.14.12.-). Catalysed by benzoate/toluate 1,2-dioxygenase subunit alpha: cbdA; benzoate/toluate 1,2-dioxygenase subunit beta: benB; benzoate/toluate 1,2-dioxygenase reductase component: AK34_5716.
8) 1,6-Dihydroxy-5-methylcyclohexa-2,4-dienecarboxylate <=> 2,3-Dihydroxytoluene. 1,6-Dihydroxy-5-methylcyclohexa-2,4-dienecarboxylate + NAD+ <=> 2,3-Dihydroxytoluene + CO2 + NADH + H+ (R05309, EC 1.3.1.-). Catalysed by dihydroxycyclohexadiene carboxylate dehydrogenase: AK34_5715.

[Reaction sequence 3]
1) Oxaloacetate + Propanoyl-CoA <=> 2-Methylcitrate. 2-Methylcitrate + CoA <=> Propanoyl-CoA + Oxaloacetate + H2O (R00931, EC 2.3.3.5). Catalysed by 2-methylcitrate synthase: AK34_3199.
2) 2-Methylcitrate <=> 2-Methyl-trans-aconitate. 2-Methylcitrate <=> 2-Methyl-trans-aconitate + H2O (R11263, EC 4.2.1.117). Catalysed by 2-methylcitrate dehydratase (2-methyl-trans-aconitate forming): acnD (AK34_3200).
3) 2-Methyl-trans-aconitate <=> (Z)-But-2-ene-1,2,3-tricarboxylate (R11264, EC 5.3.3.-). Catalysed by 2-methylaconitate isomerase: prpF (AK34_3201).
  Alternative to steps 2-3: 2-Methylcitrate <=> (Z)-But-2-ene-1,2,3-tricarboxylate. 2-Methylcitrate <=> (Z)-But-2-ene-1,2,3-tricarboxylate + H2O (R04424, EC 4.2.1.79). Catalysed by 2-methylcitrate dehydratase: prpD (AK34_4493).
4) (Z)-But-2-ene-1,2,3-tricarboxylate <=> (2S,3R)-3-Hydroxybutane-1,2,3-tricarboxylate. (2S,3R)-3-Hydroxybutane-1,2,3-tricarboxylate <=> (Z)-But-2-ene-1,2,3-tricarboxylate + H2O (R04425, EC 4.2.1.99). Catalysed by aconitate hydratase 2 / 2-methylisocitrate dehydratase: acnB (AK34_5258); aconitate hydratase A / 2-methylisocitrate dehydratase: acnA (AK34_4494).
5) (2S,3R)-3-Hydroxybutane-1,2,3-tricarboxylate <=> Succinate. (2S,3R)-3-Hydroxybutane-1,2,3-tricarboxylate <=> Pyruvate + Succinate (R00409, EC 4.1.3.30). Catalysed by isocitrate/methylisocitrate lyase: aceA (AK34_1059); methylisocitrate lyase: prpB (AK34_3198).
6) Succinate <=> Fumarate. Quinone + Succinate <=> Hydroquinone + Fumarate (R02164, EC 1.3.5.1). Catalysed by succinate dehydrogenase flavoprotein subunit: sdhA (AK34_4486); succinate dehydrogenase iron-sulfur subunit: AK34_4485, AK34_5075; succinate dehydrogenase cytochrome b subunit: sdhC (AK34_4488); succinate dehydrogenase membrane anchor subunit: sdhD (AK34_4487).
7) Fumarate <=> (S)-Malate. (S)-Malate <=> Fumarate + H2O (R01082, EC 4.2.1.2). Catalysed by fumarate hydratase, class I: AK34_922; fumarate hydratase, class II: fumC (AK34_2085).
8) (S)-Malate <=> Oxaloacetate. (S)-Malate + NAD+ <=> Oxaloacetate + NADH + H+ (R00342, EC 1.1.1.37). Catalysed by malate dehydrogenase: mdh (AK34_4490).

[Reaction sequence 4]
1) 3,4-Dihydroxyphenylacetate <=> 2-Hydroxy-5-carboxymethylmuconate semialdehyde. 3,4-Dihydroxyphenylacetate + Oxygen <=> 2-Hydroxy-5-carboxymethylmuconate semialdehyde (R03303, EC 1.13.11.15). Catalysed by 3,4-dihydroxyphenylacetate 2,3-dioxygenase: hpaD (AK34_4139).
2) 2-Hydroxy-5-carboxymethylmuconate semialdehyde <=> 5-Carboxymethyl-2-hydroxymuconate. 2-Hydroxy-5-carboxymethylmuconate semialdehyde + NAD+ + H2O <=> 5-Carboxymethyl-2-hydroxymuconate + NADH + H+ (R04418, EC 1.2.1.60). Catalysed by 5-carboxymethyl-2-hydroxymuconic-semialdehyde dehydrogenase: hpaE (AK34_4140).
3) 5-Carboxymethyl-2-hydroxymuconate <=> 5-Carboxy-2-oxohept-3-enedioate (R04379, EC 5.3.3.10). Catalysed by 5-carboxymethyl-2-hydroxymuconate isomerase: AK34_4138, AK34_4722.
4) 5-Carboxy-2-oxohept-3-enedioate <=> 2-Hydroxyhepta-2,4-dienedioate. 5-Carboxy-2-oxohept-3-enedioate <=> 2-Hydroxyhepta-2,4-dienedioate + CO2 (R04380, EC 4.1.1.68). Catalysed by 5-oxopent-3-ene-1,2,5-tricarboxylate decarboxylase / 2-hydroxyhepta-2,4-diene-1,7-dioate isomerase: hpaG (AK34_4141), hpaG (AK34_4142).
5) 2-Hydroxyhepta-2,4-dienedioate <=> 2-Oxohept-3-enedioate. 2-Oxohept-3-enedioate <=> 2-Hydroxyhepta-2,4-dienedioate (R04134, EC 5.3.3.-). Catalysed by 5-oxopent-3-ene-1,2,5-tricarboxylate decarboxylase / 2-hydroxyhepta-2,4-diene-1,7-dioate isomerase: hpaG.

[Reaction sequence 5]
1) beta-D-Glucose 6-phosphate <=> D-Glucono-1,5-lactone 6-phosphate. Reaction R02736 (zwf), as in step 1 of reaction sequence 1.
2) D-Glucono-1,5-lactone 6-phosphate <=> 6-Phospho-D-gluconate. Reaction R02035 (AK34_2215, AK34_5429, AK34_783, AK34_931), as in step 2 of reaction sequence 1.
3) 6-Phospho-D-gluconate <=> 2-Dehydro-3-deoxy-6-phospho-D-gluconate. 6-Phospho-D-gluconate <=> 2-Dehydro-3-deoxy-6-phospho-D-gluconate + H2O (R02036, EC 4.2.1.12). Catalysed by phosphogluconate dehydratase: edd (AK34_2489).
4) 2-Dehydro-3-deoxy-6-phospho-D-gluconate <=> D-Glyceraldehyde 3-phosphate + Pyruvate (R05605, EC 4.1.2.14). Catalysed by 2-dehydro-3-deoxyphosphogluconate aldolase / (4S)-4-hydroxy-2-oxoglutarate aldolase: eda (AK34_2488).

[Reaction sequence 6]
1) Catechol <=> cis,cis-Muconate. Catechol + Oxygen <=> cis,cis-Muconate (R00817, EC 1.13.11.1). Catalysed by catechol 1,2-dioxygenase: catA (AK34_4638).
2) cis,cis-Muconate <=> (S)-5-Oxo-2,5-dihydrofuran-2-acetate (R06989, EC 5.5.1.1). Catalysed by muconate cycloisomerase: AK34_4637.
3) (S)-5-Oxo-2,5-dihydrofuran-2-acetate <=> 2-Oxo-2,3-dihydrofuran-5-acetate (R06990, EC 5.3.3.4). Catalysed by muconolactone D-isomerase: catC (AK34_4639).
4) 2-Oxo-2,3-dihydrofuran-5-acetate <=> 3-Oxoadipate. 2-Oxo-2,3-dihydrofuran-5-acetate + H2O <=> 3-Oxoadipate (R02991, EC 3.1.1.24). Catalysed by 3-oxoadipate enol-lactonase: pcaD (AK34_4924).

[Reaction sequence 7]
1) Ectoine <=> N(alpha)-Acetyl-L-2,4-diaminobutyrate. Ectoine + H2O <=> N(alpha)-Acetyl-L-2,4-diaminobutyrate (R09800, EC 3.5.4.44). Catalysed by ectoine hydrolase: eutD (AK34_5360).
2) N(alpha)-Acetyl-L-2,4-diaminobutyrate <=> L-2,4-Diaminobutanoate. N(alpha)-Acetyl-L-2,4-diaminobutyrate + H2O <=> L-2,4-Diaminobutanoate + Acetate (R09801, EC 3.5.1.125). Catalysed by N2-acetyl-L-2,4-diaminobutanoate deacetylase: eutE (AK34_5361).
3) L-2,4-Diaminobutanoate <=> L-Aspartate 4-semialdehyde. L-Glutamate + L-Aspartate 4-semialdehyde <=> 2-Oxoglutarate + L-2,4-Diaminobutanoate (R06977, EC 2.6.1.76). Catalysed by L-2,4-diaminobutyrate transaminase: AK34_5364.
4) L-Aspartate 4-semialdehyde <=> L-Aspartate. L-Aspartate 4-semialdehyde + NAD+ + H2O <=> L-Aspartate + NADH + H+ (R09805, EC 1.2.1.-). Catalysed by aspartate-semialdehyde dehydrogenase: AK34_5363.

[Reaction sequence 8]
1) Nitrate <=> Nitrite. Nitrite + Acceptor + H2O <=> Nitrate + Reduced acceptor (R00798, EC 1.7.99.-). Catalysed by nitrate reductase / nitrite oxidoreductase, alpha subunit: AK34_5277; nitrate reductase / nitrite oxidoreductase, beta subunit: narH (AK34_5276); nitrate reductase gamma subunit: narI (AK34_5274). Alternatively: Nitrate + Hydroquinone <=> Nitrite + Quinone + H2O (R09497, EC 1.7.5.1). Catalysed by nitrate reductase / nitrite oxidoreductase, alpha subunit: AK34_5277; nitrate reductase / nitrite oxidoreductase, beta subunit: narH; nitrate reductase gamma subunit: narI.
2) Nitrite <=> Ammonia. Ammonia + 3 NAD+ + 2 H2O <=> Nitrite + 3 NADH + 3 H+ (R00787, EC 1.7.1.15). Catalysed by nitrite reductase (NADH) large subunit: nirB (AK34_3908); nitrite reductase (NADH) small subunit: nirD (AK34_3909).

[Reaction sequence 9]
1) Anthranilate <=> Catechol. Anthranilate + Oxygen + NADH + H+ <=> Catechol + Ammonia + CO2 + NAD+ (R00823, EC 1.14.12.1). Catalysed by anthranilate 1,2-dioxygenase large subunit: AK34_4634; anthranilate 1,2-dioxygenase small subunit: AK34_4633; anthranilate 1,2-dioxygenase ferredoxin component: AK34_4632; anthranilate 1,2-dioxygenase ferredoxin reductase component: AK34_4631. Alternatively: Anthranilate + Oxygen + NADPH + H+ <=> Catechol + Ammonia + CO2 + NADP+ (R00825, EC 1.14.12.1). Catalysed by anthranilate 1,2-dioxygenase large subunit: AK34_4634; anthranilate 1,2-dioxygenase small subunit: AK34_4633; anthranilate 1,2-dioxygenase ferredoxin component: AK34_4632; anthranilate 1,2-dioxygenase ferredoxin reductase component: AK34_4631.

[Reaction sequence 10]
1) Acetyl-CoA <=> Acetyl phosphate. Acetyl-CoA + Orthophosphate <=> CoA + Acetyl phosphate (R00230, EC 2.3.1.8). Catalysed by phosphate acetyltransferase: AK34_5115.
2) Acetyl phosphate <=> Acetate. ATP + Acetate <=> ADP + Acetyl phosphate (R00315, EC 2.7.2.1). Catalysed by acetate kinase: ackA (AK34_5120).

[Reaction sequence 11 (genes listed for only part of it)]
1) CO2 + D-Ribulose 1,5-bisphosphate <=> 3-Phospho-D-glycerate. Reaction R00024. No gene is listed for this step.
2) 3-Phospho-D-glycerate <=> 3-Phospho-D-glyceroyl phosphate. ATP + 3-Phospho-D-glycerate <=> ADP + 3-Phospho-D-glyceroyl phosphate (R01512, EC 2.7.2.3). Catalysed by phosphoglycerate kinase: AK34_462.
3) 3-Phospho-D-glyceroyl phosphate <=> D-Glyceraldehyde 3-phosphate. D-Glyceraldehyde 3-phosphate + Orthophosphate + NAD+ <=> 3-Phospho-D-glyceroyl phosphate + NADH + H+ (R01061, EC 1.2.1.12). Catalysed by glyceraldehyde 3-phosphate dehydrogenase (phosphorylating): gap (AK34_2507).
4) D-Glyceraldehyde 3-phosphate <=> Glycerone phosphate (R01015, EC 5.3.1.1). Catalysed by triosephosphate isomerase (TIM): tpiA (AK34_858).
5) D-Glyceraldehyde 3-phosphate + Glycerone phosphate <=> D-Fructose 1,6-bisphosphate. D-Fructose 1,6-bisphosphate <=> Glycerone phosphate + D-Glyceraldehyde 3-phosphate (R01068, EC 4.1.2.13). Catalysed by fructose-bisphosphate aldolase, class II: fba (AK34_464).
6) D-Fructose 1,6-bisphosphate <=> D-Fructose 6-phosphate. D-Fructose 1,6-bisphosphate + H2O <=> D-Fructose 6-phosphate + Orthophosphate (R00762, EC 3.1.3.11). Catalysed by fructose-1,6-bisphosphatase I: AK34_2161.
7) D-Fructose 6-phosphate + D-Glyceraldehyde 3-phosphate <=> D-Erythrose 4-phosphate + D-Xylulose 5-phosphate. Reaction R01067 (tkt, AK34_4868, AK34_4869), as in step 8 of reaction sequence 1.
8) D-Erythrose 4-phosphate + Glycerone phosphate <=> Sedoheptulose 1,7-bisphosphate. Sedoheptulose 1,7-bisphosphate <=> Glycerone phosphate + D-Erythrose 4-phosphate (R01829, EC 4.1.2.13). Catalysed by fructose-bisphosphate aldolase, class II: fba.
9) From the product of step 7: D-Erythrose 4-phosphate + D-Fructose 6-phosphate <=> Sedoheptulose 7-phosphate + D-Glyceraldehyde 3-phosphate. Reaction R08575 (tal), as in step 7 of reaction sequence 1.
10) From the product of step 8: Sedoheptulose 1,7-bisphosphate <=> Sedoheptulose 7-phosphate. Reaction R01845. No gene is listed for this step.
11) Sedoheptulose 7-phosphate + D-Glyceraldehyde 3-phosphate <=> D-Ribose 5-phosphate + D-Xylulose 5-phosphate. Reaction R01641 (tkt, AK34_4868, AK34_4869), as in step 6 of reaction sequence 1.
12) D-Ribose 5-phosphate <=> D-Ribulose 5-phosphate. Reaction R01056 (rpiA), as in step 5 of reaction sequence 1.
13) From the product of step 11: D-Xylulose 5-phosphate <=> D-Ribulose 5-phosphate. Reaction R01529 (rpe), as in step 4 of reaction sequence 1.
14) D-Ribulose 5-phosphate <=> D-Ribulose 1,5-bisphosphate. Reaction R01523. No gene is listed for this step.

[Reaction sequence 12 (genes listed for only part of it)]
1) Acetyl-CoA <=> Pyruvate. Reaction R01196 or R10866. No gene is listed for this step.
2) Pyruvate <=> Phosphoenolpyruvate. ATP + Pyruvate + H2O <=> AMP + Phosphoenolpyruvate + Orthophosphate (R00199, EC 2.7.9.2). Catalysed by pyruvate, water dikinase: ppsA (AK34_1104).
3) Phosphoenolpyruvate <=> Oxaloacetate. Orthophosphate + Oxaloacetate <=> H2O + Phosphoenolpyruvate + CO2 (R00345, EC 4.1.1.31). Catalysed by phosphoenolpyruvate carboxylase: AK34_659.
4) Oxaloacetate <=> (S)-Malate. Reaction R00342 (mdh), as in step 8 of reaction sequence 3.
5) (S)-Malate <=> Fumarate. Reaction R01082 (AK34_922, fumC), as in step 7 of reaction sequence 3.
6) Fumarate <=> Succinate. Reaction R02164 (sdhA, AK34_4485, AK34_5075, sdhC, sdhD), as in step 6 of reaction sequence 3.
7) Succinate <=> Succinyl-CoA. ATP + Succinate + CoA <=> ADP + Orthophosphate + Succinyl-CoA (R00405, EC 6.2.1.5). Catalysed by succinyl-CoA synthetase alpha subunit: sucD (AK34_441); succinyl-CoA synthetase beta subunit: sucC (AK34_440).
8) Succinyl-CoA <=> 2-Oxoglutarate. Reaction R01197. No gene is listed for this step.
9) 2-Oxoglutarate <=> Isocitrate. Isocitrate + NADP+ <=> 2-Oxoglutarate + CO2 + NADPH + H+ (R00267, EC 1.1.1.42). Catalysed by isocitrate dehydrogenase: icd (AK34_557), AK34_558.
10) Isocitrate <=> cis-Aconitate. Isocitrate <=> cis-Aconitate + H2O (R01900, EC 4.2.1.3). Catalysed by aconitate hydratase 2 / 2-methylisocitrate dehydratase: acnB; aconitate hydratase A / 2-methylisocitrate dehydratase: acnA.
11) cis-Aconitate <=> Citrate. Citrate <=> cis-Aconitate + H2O (R01325, EC 4.2.1.3). Catalysed by aconitate hydratase 2 / 2-methylisocitrate dehydratase: acnB; aconitate hydratase A / 2-methylisocitrate dehydratase: acnA.
12) Citrate <=> (3S)-Citryl-CoA. Reaction R01322. No gene is listed for this step.
13) (3S)-Citryl-CoA <=> Oxaloacetate + Acetyl-CoA. Reaction R00354. No gene is listed for this step.

[Reaction sequence 13 (genes listed for only part of it)]
1) Phenylacetic acid <=> Phenylacetyl-CoA. ATP + Phenylacetic acid + CoA <=> AMP + Diphosphate + Phenylacetyl-CoA (R02539, EC 6.2.1.30). Catalysed by phenylacetate-CoA ligase: paaF (AK34_2608), paaF (AK34_3881).
2) Phenylacetyl-CoA <=> 2-(1,2-Epoxy-1,2-dihydrophenyl)acetyl-CoA. Phenylacetyl-CoA + Oxygen + NADPH + H+ <=> 2-(1,2-Epoxy-1,2-dihydrophenyl)acetyl-CoA + H2O + NADP+ (R09838, EC 1.14.13.149). Catalysed by ring-1,2-phenylacetyl-CoA epoxidase subunit PaaA: AK34_2825; ring-1,2-phenylacetyl-CoA epoxidase subunit PaaB: AK34_2826; ring-1,2-phenylacetyl-CoA epoxidase subunit PaaC: AK34_2827; ring-1,2-phenylacetyl-CoA epoxidase subunit PaaD: paaJ (AK34_2828); ring-1,2-phenylacetyl-CoA epoxidase subunit PaaE: AK34_2829.
3) 2-(1,2-Epoxy-1,2-dihydrophenyl)acetyl-CoA <=> 2-Oxepin-2(3H)-ylideneacetyl-CoA (R09837, EC 5.3.3.18). Catalysed by 2-(1,2-epoxy-1,2-dihydrophenyl)acetyl-CoA isomerase: paaB (AK34_2606).
4) 2-Oxepin-2(3H)-ylideneacetyl-CoA <=> 3-Oxo-5,6-dehydrosuberyl-CoA semialdehyde. Reaction R09836. No gene is listed for this step.
5) 3-Oxo-5,6-dehydrosuberyl-CoA semialdehyde <=> 3-Oxo-5,6-dehydrosuberyl-CoA. Reaction R09820. No gene is listed for this step.
6) 3-Oxo-5,6-dehydrosuberyl-CoA <=> 5-Carboxy-2-pentenoyl-CoA. 3-Oxo-5,6-dehydrosuberyl-CoA + CoA <=> 5-Carboxy-2-pentenoyl-CoA + Acetyl-CoA (R09839, EC 2.3.1.223). Catalysed by 2-(1,2-epoxy-1,2-dihydrophenyl)acetyl-CoA isomerase: paaB.
7) 5-Carboxy-2-pentenoyl-CoA <=> (3S)-3-Hydroxyadipyl-CoA. 5-Carboxy-2-pentenoyl-CoA + H2O <=> (3S)-3-Hydroxyadipyl-CoA (R06942, EC 4.2.1.17). Catalysed by enoyl-CoA hydratase: AK34_2603.
8) (3S)-3-Hydroxyadipyl-CoA <=> 3-Oxoadipyl-CoA. (3S)-3-Hydroxyadipyl-CoA + NAD+ <=> 3-Oxoadipyl-CoA + NADH + H+ (R06941, EC 1.1.1.157). Catalysed by 3-hydroxybutyryl-CoA dehydrogenase: AK34_3880, AK34_5291.
9) 3-Oxoadipyl-CoA <=> Succinyl-CoA. Succinyl-CoA + Acetyl-CoA <=> CoA + 3-Oxoadipyl-CoA (R00829, EC 2.3.1.16, 2.3.1.174). Catalysed by acetyl-CoA acyltransferase: AK34_1220, AK34_370; 3-oxoadipyl-CoA thiolase: pcaF (AK34_2605), pcaF (AK34_3280).

[Reaction sequence 14 (genes listed for only part of it)]
1) Sulfate <=> Adenylyl sulfate. ATP + Sulfate <=> Diphosphate + Adenylyl sulfate (R00529, EC 2.7.7.4). Catalysed by sulfate adenylyltransferase subunit 1: cysN (AK34_608); sulfate adenylyltransferase subunit 2: cysD (AK34_607).
2) Adenylyl sulfate <=> 3'-Phosphoadenylyl sulfate. Reaction R00509. No gene is listed for this step.
3) 3'-Phosphoadenylyl sulfate <=> Sulfite. Thioredoxin + 3'-Phosphoadenylyl sulfate <=> Thioredoxin disulfide + Sulfite + Adenosine 3',5'-bisphosphate (R02021, EC 1.8.4.8). Catalysed by phosphoadenosine phosphosulfate reductase: AK34_606.
4) Sulfite <=> Hydrogen sulfide. Hydrogen sulfide + 3 NADP+ + 3 H2O <=> Sulfite + 3 NADPH + 3 H+ (R00858, EC 1.8.1.2). Catalysed by sulfite reductase (NADPH) flavoprotein alpha-component: AK34_3910; sulfite reductase (NADPH) hemoprotein beta-component: AK34_604.

[Reaction sequence 15 (genes listed for only part of it)]
1) D-Galacturonate <=> D-Tagaturonate. Reaction R01983. No gene is listed for this step.
2) D-Tagaturonate <=> D-Altronate. D-Altronate + NAD+ <=> D-Tagaturonate + NADH + H+ (R02555, EC 1.1.1.58). Catalysed by tagaturonate reductase: AK34_5055.
3) D-Altronate <=> 2-Dehydro-3-deoxy-D-gluconate. Reaction R01540. No gene is listed for this step.
4) 2-Dehydro-3-deoxy-D-gluconate <=> 2-Dehydro-3-deoxy-6-phospho-D-gluconate. ATP + 2-Dehydro-3-deoxy-D-gluconate <=> ADP + 2-Dehydro-3-deoxy-6-phospho-D-gluconate (R01541, EC 2.7.1.45). Catalysed by 2-dehydro-3-deoxygluconokinase: AK34_1340, AK34_1377.
5) 2-Dehydro-3-deoxy-6-phospho-D-gluconate <=> Pyruvate + D-Glyceraldehyde 3-phosphate. Reaction R05605 (eda), as in step 4 of reaction sequence 5.

[Reaction sequence 16 (genes listed for only part of it)]
1) S,S-Dimethyl-beta-propiothetin <=> 3-(Methylthio)propanoate. Reaction R10333. No gene is listed for this step.
2) 3-(Methylthio)propanoate <=> 3-(Methylthio)propanoyl-CoA. ATP + 3-(Methylthio)propanoate + CoA <=> AMP + Diphosphate + 3-(Methylthio)propanoyl-CoA (R10820, EC 6.2.1.44). Catalysed by 3-(methylthio)propionyl---CoA ligase: AK34_1217, AK34_4096.
3) 3-(Methylthio)propanoyl-CoA <=> 3-(Methylthio)acryloyl-CoA. 3-(Methylthio)propanoyl-CoA + Acceptor <=> 3-(Methylthio)acryloyl-CoA + Reduced acceptor (R11130, EC 1.3.99.41). Catalysed by 3-(methylsulfanyl)propanoyl-CoA dehydrogenase: AK34_368, AK34_5294.
4) 3-(Methylthio)acryloyl-CoA <=> Methanethiol + Acetaldehyde. Reaction R10936. No gene is listed for this step.

[Further reactions]
  Acetyl-CoA <=> Malonyl-CoA. ATP + Acetyl-CoA + HCO3- <=> ADP + Orthophosphate + Malonyl-CoA (R00742, EC 6.4.1.2). Catalysed by acetyl-CoA carboxylase, biotin carboxylase subunit: accC (AK34_2540); acetyl-CoA carboxylase carboxyl transferase subunit alpha: accA (AK34_1028); acetyl-CoA carboxylase carboxyl transferase subunit beta: accD (AK34_4467); acetyl-CoA carboxylase biotin carboxyl carrier protein: accB (AK34_2539).
  3-Hydroxypropionyl-CoA <=> Propenoyl-CoA. 3-Hydroxypropionyl-CoA <=> Propenoyl-CoA + H2O (R03045, EC 4.2.1.17). Catalysed by enoyl-CoA hydratase: AK34_2603.
  Crotonoyl-CoA <=> (S)-3-Hydroxybutanoyl-CoA. (S)-3-Hydroxybutanoyl-CoA <=> Crotonoyl-CoA + H2O (R03026, EC 4.2.1.17). Catalysed by enoyl-CoA hydratase: AK34_2603.
  (S)-3-Hydroxybutanoyl-CoA <=> Acetoacetyl-CoA. (S)-3-Hydroxybutanoyl-CoA + NAD+ <=> Acetoacetyl-CoA + NADH + H+ (R01975, EC 1.1.1.35). Catalysed by 3-hydroxyacyl-CoA dehydrogenase: AK34_1218, AK34_227, AK34_369.
  Acetoacetyl-CoA <=> Acetyl-CoA. 2 Acetyl-CoA <=> CoA + Acetoacetyl-CoA (R00238, EC 2.3.1.16, 2.3.1.9). Catalysed by acetyl-CoA C-acetyltransferase: AK34_1335, AK34_333, AK34_5292, AK34_5311; acetyl-CoA acyltransferase: AK34_1220, AK34_370.
  2-Hydroxymuconate <=> gamma-Oxalocrotonate (R03966, EC 5.3.2.6). Catalysed by 4-oxalocrotonate tautomerase: dmpI (AK34_3806), AK34_4564.
  2-Hydroxy-5-methyl-cis,cis-muconate <=> 2-Oxo-5-methyl-cis-muconate (R05389, EC 5.3.2.6). Catalysed by 4-oxalocrotonate tautomerase: dmpI, AK34_4564.
  Acetoacetyl-CoA <=> (R)-3-Hydroxybutanoyl-CoA. (R)-3-Hydroxybutanoyl-CoA + NADP+ <=> Acetoacetyl-CoA + NADPH + H+ (R01977, EC 1.1.1.36). Catalysed by acetoacetyl-CoA reductase: phbB-1 (AK34_1336), phbB (AK34_334), phbB (AK34_5117).
  Oxaloacetate + Acetyl-CoA <=> Citrate. Citrate + CoA <=> Acetyl-CoA + H2O + Oxaloacetate (R00351, EC 2.3.3.1, 2.3.3.5). Catalysed by citrate synthase: gltA (AK34_4483), AK34_547; 2-methylcitrate synthase: AK34_3199.
  Isocitrate <=> Oxalosuccinate. Isocitrate + NADP+ <=> Oxalosuccinate + NADPH + H+ (R01899, EC 1.1.1.42). Catalysed by isocitrate dehydrogenase: icd, AK34_558.
  Oxalosuccinate <=> 2-Oxoglutarate. Oxalosuccinate <=> 2-Oxoglutarate + CO2 (R00268, EC 1.1.1.42). Catalysed by isocitrate dehydrogenase: icd, AK34_558.
  2-Oxoglutarate <=> L-Glutamate. L-Glutamate + NADP+ + H2O <=> 2-Oxoglutarate + Ammonia + NADPH + H+ (R00248, EC 1.4.1.13, 1.4.1.3). Catalysed by glutamate dehydrogenase (NAD(P)+): AK34_2480; glutamate synthase (NADPH) large chain: AK34_2742; glutamate synthase (NADPH) small chain: gltD (AK34_2741).
  5-Oxopentanoate <=> Glutarate. 5-Oxopentanoate + NAD+ + H2O <=> Glutarate + NADH + H+ (R02401, EC 1.2.1.20). Catalysed by succinate-semialdehyde dehydrogenase / glutarate-semialdehyde dehydrogenase: gabD (AK34_3283), AK34_3984, AK34_5580, AK34_5746.
  Glutarate <=> Glutaryl-CoA. Glutarate + Succinyl-CoA <=> Glutaryl-CoA + Succinate (R13035, EC 2.8.3.-). Catalysed by glutaryl-CoA transferase: AK34_1767.
  Glutaryl-CoA <=> Crotonoyl-CoA. Glutaryl-CoA + Electron-transferring flavoprotein <=> Crotonoyl-CoA + Reduced electron-transferring flavoprotein + CO2 (R02488, EC 1.3.8.6). Catalysed by glutaryl-CoA dehydrogenase: AK34_2359.
  L-Lysine <=> D-Lysine (R00460, EC 5.1.1.10). Catalysed by amino-acid racemase: AK34_964.
  D-Lysine <=> 6-Amino-2-oxohexanoate (R13034). Catalysed by D-lysine oxidase: AK34_2326, AK34_3522.
  Delta1-Piperideine-2-carboxylate <=> L-Pipecolate. L-Pipecolate + NADP+ <=> Delta1-Piperideine-2-carboxylate + NADPH + H+ (R02203, EC 1.5.1.1, 1.5.1.21). Catalysed by delta1-piperideine-2-carboxylate reductase: AK34_4217; 1-piperideine-2-carboxylate/1-pyrroline-2-carboxylate reductase [NAD(P)H]: AK34_4045.

Name of this pathway: Microbial metabolism in diverse environments - Burkholderia dolosa
KEGG pathway bdl01120
Class: Pathway map
